AC (cumbof/muODE): 4-chlorocatechol degradation
Organism: an organism or community that the file does not name
3 reactions and 1 gene.

1. 3-oxoadipate:NAD+ oxidoreductase, EC 1.3.1.32
   H+ + NADH + Maleylacetate => NAD + 3-Oxoadipate  (cytosol)
   Genes: CP102254_1_1809

2. 3-oxoadipate:NADP+ oxidoreductase, EC 1.3.1.32
   H+ + NADPH + Maleylacetate => NADP + 3-Oxoadipate  (cytosol)
   Genes: CP102254_1_1809

3. maleylacetate reductase, EC 1.3.1.32
   H+ + NADH + 5-Methylmaleylacetate => NAD + 2-Methyl-3-oxoadipate  (cytosol)
   Genes: CP102254_1_1809